A KEGG organism pathway
Organism: Bradyrhizobium roseum (Prokaryotes > Bacteria > Alphaproteobacteria > Bradyrhizobium)
Genes are placed on KEGG's reference pathway by orthology. The organism may not use every step.
Only part of this genome's gene assignments is listed here. (part 8 of 8)

## Other genes on the map
* QUH67_04415: c-type cytochrome [K08738]
* QUH67_09905: c-type cytochrome [K08738]
* QUH67_12890: c-type cytochrome [K08738]
* QUH67_21345: cytochrome c family protein [K08738]
* QUH67_26470: c-type cytochrome [K08738]
* QUH67_30060: c-type cytochrome [K08738]
* QUH67_30320: cytochrome c family protein [K08738]
* crtI (QUH67_09675): diapolycopene oxygenase [K10210; EC 1.14.99.44]

This pathway is Metabolic pathways - Bradyrhizobium roseum.
KEGG pathway bros01100

## Modules complete in this genome
* Valine/isoleucine biosynthesis, pyruvate => valine / 2-oxobutanoate => isoleucine (M00019)
* Serine biosynthesis, glycerate-3P => serine (M00020)
* Cysteine biosynthesis, serine => cysteine (M00021)
* Shikimate pathway, phosphoenolpyruvate + erythrose-4P => chorismate (M00022)
* Tryptophan biosynthesis, chorismate => tryptophan (M00023)
* Histidine biosynthesis, PRPP => histidine (M00026)
* Ornithine biosynthesis, glutamate => ornithine (M00028)
* Methionine degradation (M00035)
* De novo purine biosynthesis, PRPP + glutamine => IMP (M00048)
* Adenine ribonucleotide biosynthesis, IMP => ADP,ATP (M00049)
* Guanine ribonucleotide biosynthesis, IMP => GDP,GTP (M00050)
* Pyrimidine ribonucleotide biosynthesis, UMP => UDP/UTP,CDP/CTP (M00052)
* Cytochrome c oxidase, cbb3-type (M00156)
* Polyamine biosynthesis, arginine => ornithine => putrescine (M00134)
* beta-Oxidation, acyl-CoA synthesis (M00086)
* NADH:quinone oxidoreductase, prokaryotes (M00144)
* Succinate dehydrogenase, prokaryotes (M00149)
* Citrate cycle, first carbon oxidation, oxaloacetate => 2-oxoglutarate (M00010)
* Citrate cycle, second carbon oxidation, 2-oxoglutarate => oxaloacetate (M00011)
* Glyoxylate cycle (M00012)
* Glycolysis, core module involving three-carbon compounds (M00002)
* Gluconeogenesis, oxaloacetate => fructose-6P (M00003)
* Pentose phosphate pathway (Pentose phosphate cycle) (M00004)
* PRPP biosynthesis, ribose-5P => PRPP (M00005)
* Pentose phosphate pathway, oxidative phase, glucose-6P => ribulose-5P (M00006)
* NAD biosynthesis, aspartate => quinolinate => NAD (M00115)
* Glutathione biosynthesis, glutamate => glutathione (M00118)
* Pantothenate biosynthesis, valine/L-aspartate => pantothenate (M00119)
* Pentose phosphate pathway, non-oxidative phase, fructose-6P => ribose-5P (M00007)
* Citrate cycle (TCA cycle, Krebs cycle) (M00009)
* Proline biosynthesis, glutamate => proline (M00015)
* Lysine biosynthesis, succinyl-DAP pathway, aspartate => lysine (M00016)
* Threonine biosynthesis, aspartate => homoserine => threonine (M00018)
* Coenzyme A biosynthesis, pantothenate => CoA (M00120)
* Cobalamin biosynthesis, cobyrinate a,c-diamide => cobalamin (M00122)
* Lycopene biosynthesis, geranylgeranyl-PP => lycopene (M00097)
* Propanoyl-CoA metabolism, propanoyl-CoA => succinyl-CoA (M00741)
* Assimilatory sulfate reduction, sulfate => H2S (M00176)
* Cytochrome bc1 complex respiratory unit (M00151)
* Cytochrome c oxidase, prokaryotes (M00155)
* Glycine cleavage system (M00621)
* Sulfur oxidation, SOX system, thiosulfate => sulfate (M00595)
* Isoleucine biosynthesis, threonine => 2-oxobutanoate => isoleucine (M00570)
* F-type ATPase, prokaryotes and chloroplasts (M00157)
* Leucine biosynthesis, 2-oxoisovalerate => 2-oxoisocaproate (M00432)
* Fatty acid biosynthesis, elongation (M00083)
* CAM (Crassulacean acid metabolism), dark (M00168)
* Pyruvate oxidation, pyruvate => acetyl-CoA (M00307)
* beta-Oxidation (M00087)
* Phosphatidylethanolamine (PE) biosynthesis, PA => PS => PE (M00093)
* CAM (Crassulacean acid metabolism), light (M00169)
* Nitrogen fixation, nitrogen => ammonia (M00175)
* Arginine biosynthesis, ornithine => arginine (M00844)
* Lipoic acid biosynthesis, plants and bacteria, octanoyl-ACP => dihydrolipoyl-E2/H (M00881)
* Proline degradation, proline => glutamate (M00970)
* Cobalamin biosynthesis, aerobic, uroporphyrinogen III => precorrin 2 => cobyrinate a,c-diamide (M00925)
* UDP-GlcNAc biosynthesis, prokaryotes, Fru-6P => UDP-GlcNAc (M00909)
* Adenine ribonucleotide degradation, AMP => Urate (M00958)
* UDP-MurNAc biosynthesis, Fru-6P => UDP-MurNAc (M00995)
* GDP-L-Fuc biosynthesis, GDP-Man => GDP-L-Fuc (M01016)
* PreQ1 biosynthesis, GTP => 7-Aminomethyl-7-deazaguanine (M00988)
* Spirilloxanthin biosynthesis, bacteria, lycopene => spirilloxanthin (M01039)
* GDP-D-Rha4N biosynthesis, Fru-6P => GDP-D-Rha4N (M01006)
* GDP-Man biosynthesis, Fru-6P => GDP-Man (M01000)
